iTri101 (Robaina/cgem_galapagos): Alanine Metabolism
Organism: an organism or community that the file does not name
5 reactions and 7 genes.

1. L-Aspartate 1-carboxy-lyase, EC 4.1.1.11
   H+ + L-Aspartate => CO2 + beta-Alanine  (cytosol)
   Genes: Tery_0692

2. D-Alanyl-Alanine Hydrolase, EC 3.4.24.70
   H2O + Ala-Ala => 2 L-Alanine  (cytosol)
   Genes: Tery_4649

3. L-Alanine:NAD+ oxidoreductase (deaminating), EC 1.4.1.1
   NAD+ + H2O + L-Alanine <=> NADH + H+ + Ammonium + Pyruvate  (cytosol)
   Genes: Tery_3174

4. L-Alanine racemase, EC 5.1.1.1
   L-Alanine <=> D-Alanine  (cytosol)
   Genes: Tery_1583

5. D-AlanineD-Alanine ligase (ADP-forming), EC 6.3.2.4
   ATP + 2 D-Alanine <=> ADP + H+ + Inorganic Phosphate + Ala-Ala  (cytosol)
   Genes: (Tery_2970) and (Tery_2971) and (Tery_4217)